Lipopolysaccharide biosynthesis in Helicobacter pylori OK310
Subsystem of Path2Models BMID000000142430, a genome-scale metabolic model of Helicobacter pylori OK310. It holds 20 reactions and 17 genes.
The model assigns no subsystems; reactions are grouped by the KEGG pathway of their KEGG reaction, so a group may be only a fragment of its pathway. Arrows are two-way because the pipeline did not curate directions.

1. UDPglucose:lipopolysaccharide glucosyltransferase (MNXR59304_i), EC 2.4.1.-, 2.4.1.58
   UDP + D-glucosyllipopolysaccharide <-> 1-acyl-sn-glycero-3-phosphoserine + UDP-D-glucose(2-)  (intracellular)
   Genes: HPOK310_0166 or HPOK310_1264

2. D-glycero-beta-D-manno-heptose-7-phosphate aldose-ketose-isomerase (MNXR4759_i), EC 5.3.1.28
   sedoheptulose 7-phosphate(2-) <-> D-glycero-beta-D-manno-heptose 7-phosphate  (intracellular)
   Genes: HPOK310_0492

3. ATP:D-glycero-beta-D-manno-heptose 7-phosphate 1-phosphotransferase (MNXR2785_i), EC 2.7.1.167
   H(+) + D-glycero-beta-D-manno-heptose 1,7-bisphosphate + ADP <-> D-glycero-beta-D-manno-heptose 7-phosphate + ATP  (intracellular)
   Genes: HPOK310_0491

4. D-glycero-beta-D-manno-heptose 1,7-bisphosphate 7-phosphohydrolase (MNXR2786_i), EC 3.1.3.82
   D-glycero-beta-D-manno-heptose 1,7-bisphosphate + H2O <-> D-glycero-beta-D-manno-heptose 1-phosphate + phosphate  (intracellular)
   Genes: HPOK310_0489

5. ATP:D-glycero-beta-D-manno-heptose 1-phosphate adenylyltransferase (MNXR55602_i), EC 2.7.7.70
   H(+) + D-glycero-beta-D-manno-heptose 1-phosphate + ATP <-> diphosphate(3-) + ADP-D-glycero-D-manno-heptose(2-)  (intracellular)
   Genes: HPOK310_0491

6. ADP-D-glycero-D-manno-heptose 6-epimerase (MNXR55011_i), EC 5.1.3.20
   ADP-D-glycero-D-manno-heptose(2-) <-> ADP-L-glycero-beta-D-manno-heptose  (intracellular)
   Genes: HPOK310_0490

7. CTP:3-deoxy-D-manno-octulosonate cytidylyltransferase (MNXR3174_i), EC 2.7.7.38
   H(+) + diphosphate(3-) + CMP-3-deoxy-D-manno-octulosonate <-> CTP(3-) + 3-deoxy-D-manno-octulosonate  (intracellular)
   Genes: HPOK310_0235

8. 3-Deoxy-D-manno-octulosonate-8-phosphate 8-phosphohydrolase (MNXR3175_i), EC 3.1.3.45
   phosphate + 3-deoxy-D-manno-octulosonate <-> 8-phosphonato-3-deoxy-D-manno-oct-2-ulosonate(3-) + H2O  (intracellular)
   Genes: HPOK310_1476

9. phosphoenolpyruvate:D-arabinose-5-phosphate C-(1-carboxyvinyl)transferase (phosphate-hydrolysing, 2-carboxy-2-oxoethyl-forming) (MNXR3176_i), EC 2.5.1.55, 4.1.2.16
   D-arabinose 5-phosphate + H2O + phosphoenolpyruvate <-> 8-phosphonato-3-deoxy-D-manno-oct-2-ulosonate(3-) + phosphate  (intracellular)
   Genes: HPOK310_0003

10. R05146 (MNXR37169_i), EC 2.3.1.-
   (KDO)2-(lauroyl)-lipid IVA + holo-[acyl-carrier protein] <-> a dodecanoyl-[acp] + (KDO)2-lipid IVA  (intracellular)
   Genes: HPOK310_0284

11. CMP-3-deoxy-D-manno-oct-2-ulosonate:(KDO)-lipid IVA 3-deoxy-D-manno-oct-2-ulosonate transferase (MNXR3620_i), EC 2.4.99.13
   H(+) + CMP + (KDO)2-lipid IVA <-> (KDO)-lipid IVA + CMP-3-deoxy-D-manno-octulosonate  (intracellular)
   Genes: HPOK310_0907

12. CMP-3-deoxy-D-manno-oct-2-ulosonate:lipid IVA 3-deoxy-D-manno-oct-2-ulosonate transferase (MNXR3619_i), EC 2.4.99.12
   H(+) + (KDO)-lipid IVA + CMP <-> lipid IVA(4-) + CMP-3-deoxy-D-manno-octulosonate  (intracellular)
   Genes: HPOK310_0907

13. ATP:2,3,2',3'-tetrakis(3-hydroxytetradecanoyl)-D-glucosaminyl-beta-D-1,6-glucosaminyl-alpha-phosphate 4-O'-phosphotransferase (MNXR5010_i), EC 2.7.1.130
   H(+) + lipid IVA(4-) + ADP <-> lipid A disaccharide + ATP  (intracellular)
   Genes: HPOK310_0333

14. UDP-2,3-bis(3-hydroxytetradecanoyl)glucosamine:2,3-bis-(3-hydroxytetradecanoyl)-alpha-D-glucosaminyl-1-phosphate 2,3-bis(3-hydroxytetradecanoyl)-glucosaminyltransferase (MNXR55674_i), EC 2.4.1.182
   H(+) + lipid A disaccharide + UDP <-> UDP-2,3-bis(3-hydroxytetradecanoyl)-D-glucosamine(2-) + lipid X(2-)  (intracellular)
   Genes: HPOK310_0482

15. UDP-2,3-bis[(3R)-3-hydroxymyristoyl]-alpha-D-glucosamine 2,3-bis[(3R)-3-hydroxymyristoyl]-beta-D-glucosaminyl 1-phosphate phosphohydrolase (MNXR5314_i), EC 3.6.1.54
   2 H(+) + lipid X(2-) + UMP(2-) <-> UDP-2,3-bis(3-hydroxytetradecanoyl)-D-glucosamine(2-) + H2O  (intracellular)
   Genes: HPOK310_0958

16. (3R)-3-hydroxymyristoyl-[acyl-carrier protein]:UDP-3-O-[(3R)-3-hydroxymyristoyl]-alpha-D-glucosamine N-acetyltransferase (MNXR36061_i), EC 2.3.1.191
   UDP-2,3-bis(3-hydroxytetradecanoyl)-D-glucosamine(2-) + holo-[acyl-carrier protein] <-> (3R)-3-Hydroxytetradecanoyl-[acyl-carrier protein] + UDP-3-O-[(3R)-3-hydroxytetradecanoyl]-D-glucosamine(1-)  (intracellular)
   Genes: HPOK310_0201

17. (R)-3-Hydroxytetradecanoly-[acyl-carrier-protein]:UDP-N-acetyl-glucosamine 3-O-(3-hydroxytetradecanoyl)transferase (MNXR36064_i), EC 2.3.1.129
   UDP-3-O-[(3R)-3-hydroxytetradecanoyl]-N-acetyl-alpha-D-glucosamine + holo-[acyl-carrier protein] <-> (3R)-3-Hydroxytetradecanoyl-[acyl-carrier protein] + UDP-N-acetyl-alpha-D-glucosamine(2-)  (intracellular)
   Genes: HPOK310_0029

18. UDP-3-O-[(3R)-3-hydroxymyristoyl]-N-acetylglucosamine amidohydrolase (MNXR56025_i), EC 3.5.1.108
   H2O + UDP-3-O-[(3R)-3-hydroxytetradecanoyl]-N-acetyl-alpha-D-glucosamine <-> UDP-3-O-[(3R)-3-hydroxytetradecanoyl]-D-glucosamine(1-) + acetate  (intracellular)
   Genes: HPOK310_0398

19. D-glycero-alpha-D-manno-heptose 1,7-bisphosphate 7-phosphohydrolase (MNXR9056_i), EC 3.1.3.83
   H2O + D-glycero-alpha-D-manno-heptose 1,7-bisphosphate <-> D-glycero-alpha-D-manno-heptose 1-phosphate + phosphate  (intracellular)
   Genes: HPOK310_0489

20. D-glycero-alpha-D-manno-heptose 7-phosphate aldose-ketose-isomerase (MNXR19003_i), EC 5.3.1.28
   sedoheptulose 7-phosphate(2-) <-> D-glycero-alpha-D-manno-heptose 7-phosphate  (intracellular)
   Genes: HPOK310_0492

Genes: HPOK310_0235, HPOK310_1476, HPOK310_0333, HPOK310_0482, HPOK310_0166, HPOK310_1264, HPOK310_0492, HPOK310_0489, HPOK310_0491, HPOK310_0284, HPOK310_0907, HPOK310_0490, HPOK310_0958, HPOK310_0003, HPOK310_0201, HPOK310_0398, HPOK310_0029